Caffeine metabolism in Toxoplasma gondii ME49
Subsystem of model_tgondii_dss (BioSystemsUM/merlinv4_paper), a genome-scale metabolic model of Toxoplasma gondii ME49. It holds 3 reactions and 1 gene.

1. Caffeine + NADPH + Oxygen + H+ <=> 1,7-Dimethylxanthine + NADP+ + Formaldehyde + H2O (R07939__in), EC 1.14.13.179, 1.14.14.1
   Oxygen + H+ + NADPH + Caffeine <-> H2O + Formaldehyde + NADP+ + 1,7-Dimethylxanthine  (inside)
   Genes: TGME49_315770

2. 1,7-Dimethylxanthine <=> 1,7-Dimethyluric acid (R07945__in), EC 1.14.14.1
   1,7-Dimethylxanthine <-> 1,7-Dimethyluric acid  (inside)
   Genes: TGME49_315770

3. 1,7-Dimethylxanthine <=> 1-Methylxanthine (R07943__in), EC 1.14.14.1
   1,7-Dimethylxanthine <-> 1-Methylxanthine  (inside)
   Genes: TGME49_315770